Cysteine and methionine metabolism in Lactiplantibacillus plantarum WCFS1
Subsystem of Koduru2022 - Lactobacillus plantarum WCFS1  (SizheQiu/LbPtEPS), a genome-scale metabolic model of Lactiplantibacillus plantarum WCFS1. It holds 30 reactions and 20 genes.

reaction | equation | compartment | EC | gene rule | PMID
FMETDF: formylmethionine deformylase | N-Formyl-L-methionine + H2O => Formate + L-Methionine | cytoplasm | 3.5.1.31 | COBRAProtein310 or COBRAProtein309 | -
METAT: methionine adenosyltransferase | ATP + H2O + L-Methionine => S-Adenosyl-L-methionine + Phosphate + Diphosphate | cytoplasm | 2.5.1.6 | COBRAProtein521 | -
HCYSMT: homocysteine S-methyltransferase | S-Adenosyl-L-methionine + L-Homocysteine => S-Adenosyl-L-homocysteine + H+ + L-Methionine | cytoplasm | 2.1.1.10 | COBRAProtein427 | -
AHCYSNS: adenosylhomocysteine nucleosidase | S-Adenosyl-L-homocysteine + H2O => Adenine + S-Ribosyl-L-homocysteine | cytoplasm | 3.2.2.9 | COBRAProtein77 | -
DRHCHCL: S-(5-deoxy-D-ribos-5-yl)-L-homocysteine homocysteine-lyase [(4S)-4,5-dihydroxypentan-2,3-dione-forming] | S-Ribosyl-L-homocysteine => 4,5-dihydroxy-2,3-pentanedione + L-Homocysteine | cytoplasm | 4.4.1.21 | COBRAProtein279 | -
METACH: O-Acetyl-L-homoserine acetate-lyase (adding methanethiol) | O-Acetyl-L-homoserine + Hydrogen sulfide <=> Acetate + H+ + L-Homocysteine | cytoplasm | 4.2.99.10 | COBRAProtein520 | -
OASTSCET: O3-acetyl-L-serine:thiosulfate 2-amino-2-carboxyethyltransferase (reducing, L-cysteine-forming) O3-acetyl-L-serine acetate-lyase (thiosulfate-reducing, L-cysteine-forming) | O-Acetyl-L-serine + H+ + Reduced thioredoxin + Thiosulfate <=> Acetate + L-Cysteine + Sulfite + Oxidized thioredoxin | cytoplasm | 2.5.1.49 | COBRAProtein520 | -
AHSERL: O-acetylhomoserine/O-acetylserine sulfhydrylase | O-Acetyl-L-homoserine + Methanethiol <=> Acetate + H+ + L-Methionine | cytoplasm | 4.2.99.10 | COBRAProtein520 | -
METGL: methionine g lyase | H2O + L-Methionine => 2-Oxobutanoate + Methanethiol + Ammonium | cytoplasm | 4.4.1.11 | COBRAProtein219 | -
METTA: methionine transaminase | 2-Oxoglutarate + H+ + L-Methionine <=> 4-Methylthio-2-oxobutanoate + L-Glutamate | cytoplasm | 2.6.1.57 | - | -
CYSTA: aspartate transaminase | 2-Oxoglutarate + L-Cysteine + H+ <=> L-Glutamate + Mercaptopyruvate | cytoplasm | 2.6.1.3 | COBRAProtein120 | -
MTHPTGHMr: 5 methyltetrahydropteroyltriglutamate homocysteine S methyltransferase | 5mthglu3 + L-Homocysteine <=> L-Methionine + thglu3 | cytoplasm | 2.1.1.14 | COBRAProtein545 | -
METSOXR2: peptide-methionine (S)-S-oxide reductase | L-Methionine Sulfoxide + Reduced thioredoxin <=> H2O + L-Methionine + Oxidized thioredoxin | cytoplasm | 1.8.4.11 | COBRAProtein886 | -
SHSL5: O-acetylhomoserine lysase (L-cysteine) | O-Acetyl-L-homoserine + L-Cysteine => Acetate + L-Cystathionine + H+ | cytoplasm | 4.2.99.9 | COBRAProtein522 | -
CYSTGL: cystathionine g-lyase | L-Cystathionine + H2O => 2-Oxobutanoate + L-Cysteine + Ammonium | cytoplasm | 4.4.1.1 | COBRAProtein219 or COBRAProtein222 or COBRAProtein220 or COBRAProtein221 | -
TRPAS1: Tryptophanase L cysteine | L-Cysteine + H2O => Hydrogen sulfide + Ammonium + Pyruvate | cytoplasm | 4.4.1.1 | COBRAProtein219 | -
CYSS: cysteine synthase | O-Acetyl-L-serine + Hydrogen sulfide => Acetate + L-Cysteine + H+ | cytoplasm | 2.5.1.47 | COBRAProtein218 | -
SHSL1: O-Succinyl-L-homoserine succinate-lyase (adding cysteine) | L-Cysteine + O-Succinyl-L-homoserine => L-Cystathionine + H+ + Succinate | cytoplasm | 4.2.99.9 | COBRAProtein522 | -
CYSTL: cystathionine b-lyase | L-Cystathionine + H2O => L-Homocysteine + Ammonium + Pyruvate | cytoplasm | 4.4.1.8 | COBRAProtein219 or COBRAProtein222 | -
METS: methionine synthase | 5-Methyltetrahydrofolate + L-Homocysteine => H+ + L-Methionine + 5,6,7,8-Tetrahydrofolate | cytoplasm | 2.1.1.13 | COBRAProtein523 or COBRAProtein524 | -
CYSTS: cystathionine beta-synthase | L-Homocysteine + L-Serine <=> L-Cystathionine + H2O | cytoplasm | 4.2.1.22 | COBRAProtein218 | -
HCYSMT2: S Adenosyl L methionine L homocysteine S methyltransferase | L-Homocysteine + S-Methyl-L-methionine => H+ + 2 L-Methionine | cytoplasm | 2.1.1.10 | COBRAProtein427 | -
SHSL2: O4-succinyl-L-homoserine:hydrogen sulfide S-(3-amino-3-carboxypropyl)transferase O-succinyl-L-homoserine succinate-lyase (adding hydrogen sulfide) | Hydrogen sulfide + O-Succinyl-L-homoserine => H+ + L-Homocysteine + Succinate | cytoplasm | 2.5.1.48 | COBRAProtein522 | -
RHC: ribosylhomocysteinase | H2O + S-Ribosyl-L-homocysteine => L-Homocysteine + D-Ribose | cytoplasm | 3.2.1.148 | - | -
HSST1: Acetyl-CoA:L-homoserine O-acetyltransferase | Acetyl-CoA + L-Homoserine <=> O-Acetyl-L-homoserine + Coenzyme A | cytoplasm | 2.3.1.31 | COBRAProtein442 | -
METB2: O-acetyl-L-homoserine acetate-lyase (L-homocysteine forming) | O-Acetyl-L-homoserine + H+ + Reduced thioredoxin + Thiosulfate => Acetate + L-Homocysteine + Sulfite + Oxidized thioredoxin | cytoplasm | 2.5.1.48 | COBRAProtein522 | -
MTAN: methylthioadenosine nucleosidase | 5-Methylthioadenosine + H2O => 5-Methylthio-D-ribose + Adenine | cytoplasm | 3.2.2.16 | COBRAProtein77 | -
SERAT: serine O-acetyltransferase | Acetyl-CoA + L-Serine <=> O-Acetyl-L-serine + Coenzyme A | cytoplasm | 2.3.1.30 | COBRAProtein732 | -
HSST: homoserine O-succinyltransferase | L-Homoserine + Succinyl-CoA => Coenzyme A + O-Succinyl-L-homoserine | cytoplasm | 2.3.1.46 | COBRAProtein442 | -
SHSL4: O-Succinyl-L-homoserine succinate-lyase (deaminating 2-oxobutanoate-forming) | H2O + O-Succinyl-L-homoserine => 2-Oxobutanoate + H+ + Ammonium + Succinate | cytoplasm | 2.5.1.48 | COBRAProtein522 | -